One subsystem of AGORA2 Escherichia coli P0304816 8, a genome-scale metabolic model of Escherichia coli P0304816 8, version 2.01: 24 reactions and 35 genes.

reaction | equation | compartment | EC | gene rule | PMID
acetaldehyde dehydrogenase (acetylating) | Acetaldehyde + CoA + NAD+ <-> Acetyl-CoA + H+ + NADH | cytosol | 1.2.1.10 | ECP03048168_RS07050 or ECP03048168_RS12990 | -
Acetyl-CoA:carbon-dioxide ligase (ADP-forming) | Acetyl-CoA + Carboxybiotin-carboxyl-carrier protein -> Holocarboxylase (biotin covalent bound to Lys residue of apoC) + Malonyl-CoA | cytosol | 6.4.1.2 | ECP03048168_RS12385 and ECP03048168_RS00740 | -
Pyruvate-flavodoxin oxidoreductase (EC 1.2.7.-) | Acetyl-CoA + CO2 + Reduced ferredoxin <-> CoA + Oxidized ferredoxin + H+ + Pyruvate | cytosol | 1.2.7.1 | ECP03048168_RS09750 | -
D-Lactate Dehydrogenase | D-lactate + NAD+ <-> H+ + NADH + Pyruvate | cytosol | 1.1.1.28 | ECP03048168_RS11485 or ECP03048168_RS09735 | -
pyruvate formate lyase | CoA + Pyruvate -> Acetyl-CoA + Formate | cytosol | 2.3.1.54 | (ECP03048168_RS16790 or ECP03048168_RS04130 or ECP03048168_RS21515) or (ECP03048168_RS04135 or ECP03048168_RS21520 or ECP03048168_RS04545) | -
phosphotransacetylase | Acetyl-CoA + phosphate <-> Acetyl phosphate + CoA | cytosol | 2.3.1.8 | ECP03048168_RS12290 | -
acetate kinase | Acetate + ATP <-> Acetyl phosphate + ADP | cytosol | 2.7.2.1 | ECP03048168_RS16795 or ECP03048168_RS12285 | -
acylphosphatase (2) | Acetyl phosphate + H2O -> Acetate + H+ + phosphate | cytosol | 3.6.1.7 | ECP03048168_RS04890 | -
Formate-hydrogen lyase | Formate + H+ -> CO2 + Hydrogen | cytosol | 1.2.1.2, 1.12.1.2 | - | -
pyruvate oxidase | H2O + Pyruvate + Ubiquinone-8 -> Acetate + CO2 + Ubiquinol-8 | cytosol | 1.2.2.2 | ECP03048168_RS04385 | -
2-Oxogluterate synthase | CO2 + NADH + Succinyl-CoA -> 2-Oxoglutarate + CoA + NAD+ | cytosol | 1.2.4.2, 1.8.1.4, 2.3.1.61 | ECP03048168_RS03555 or ECP03048168_RS03560 | -
alcohol dehydrogenase (glycerol) | D-Glyceraldehyde + H+ + NADH <-> Glycerol + NAD+ | cytosol | 1.1.1.1 | ECP03048168_RS01600 or ECP03048168_RS28280 or ECP03048168_RS07955 or ECP03048168_RS07050 or ECP03048168_RS19550 | -
Lactaldehyde Dehydrogenase | H2O + (S)-lactaldehyde + NAD+ -> 2 H+ + L-lactate + NADH | cytosol | 1.2.1.22 | ECP03048168_RS19545 or ECP03048168_RS09585 | -
L-Lactate dehydrogenase, irreversible | 2 Ferricytochrome c + L-lactate -> 2 Ferrocytochrome C + 2 H+ + Pyruvate | cytosol | - | ECP03048168_RS19660 | -
L-Lactate dehydrogenase (ubiquinone) | L-lactate + Ubiquinone-8 -> Pyruvate + Ubiquinol-8 | cytosol | 1.1.2.3 | ECP03048168_RS19660 | -
L-Lactate dehydrogenase (menaquinone) | L-lactate + Menaquinone 8 -> Menaquinol 8 + Pyruvate | cytosol | 1.1.2.3 | ECP03048168_RS19660 | -
Malic Enzyme (NADP) | L-malate + NADP+ -> CO2 + NADPH + Pyruvate | cytosol | 1.1.1.40 | ECP03048168_RS13030 | -
phosphoenolpyruvate carboxylase, reversible | H+ + Oxaloacetate + phosphate <-> CO2 + H2O + Phosphoenolpyruvate | cytosol | 4.1.1.31 | ECP03048168_RS21540 | -
Dihydroxyacetone phosphotransferase | glycerone + Phosphoenolpyruvate -> Dihydroxyacetone phosphate + Pyruvate | cytosol | 2.7.1.121 | ECP03048168_RS06765 or ECP03048168_RS06765 or ECP03048168_RS06765 or ECP03048168_RS06770 or ECP03048168_RS06765 or ECP03048168_RS06775 | -
Methylglyoxal Synthase | Dihydroxyacetone phosphate -> methylglyoxal + phosphate | cytosol | 4.2.3.3 | ECP03048168_RS04860 | -
Lactoylglutathione Lyase | Reduced glutathione + methylglyoxal -> (R)-S-lactoylglutathionate(1-) | cytosol | 4.4.1.5 | ECP03048168_RS08725 | -
Hydroxyacylglutathione Hydrolase | H2O + (R)-S-lactoylglutathionate(1-) -> Reduced glutathione + H+ + D-lactate | cytosol | 3.1.2.6 | ECP03048168_RS00825 | -
D-Lactate dehydrogenase irreversible | 2 Ferricytochrome c + D-lactate -> 2 Ferrocytochrome C + 2 H+ + Pyruvate | cytosol | 1.1.2.4, 1.1.2.5 | ECP03048168_RS11485 or ECP03048168_RS09735 | -
D-lactate dehydrogenase | D-lactate + Ubiquinone-8 -> Pyruvate + Ubiquinol-8 | cytosol | 1.1.2.4 | ECP03048168_RS11485 or ECP03048168_RS09735 | -

Subsystem: Pyruvate metabolism